De Novo Triacylglycerol Biosynthesis TG(20:0/i-19:0/a-15:0) (SMP0159978, PW161647)

Organism: Bos taurus
Category: Metabolite Pathway / Metabolic
Propagated by homology from SMP0034286

Summary:
A triglyceride (TG, triacylglycerol, TAG, or triacylglyceride) is an ester derived from glycerol and three fatty acids. Triglycerides are the main constituents of body fat in humans and other animals, as well as vegetable fat. They are also present in the blood to enable the bidirectional transference of adipose fat and blood glucose from the liver, and are a major component of human skin oils. (Wikipedia) De novo biosynthesis of triglycerides is also known as the phosphatidic acid pathway, and it is mainly associated with the liver and adipose tissue. All membrane-localized enzymes are coloured dark green in the image. First, dihydroxyacetone phosphate (or glycerone phosphate) from glycolysis is used by the cytosolic enzyme glycerol-3-phosphate dehydrogenase [NAD(+)] to synthesize sn-glycerol 3-phosphate. Second, the mitochondrial outer membrane enzyme glycerol-3-phosphate acyltransferase esterifies an acyl-group to the sn-1 position of sn-glycerol 3-phosphate to form 1-acyl-sn-glycerol 3-phosphate (lysophosphatidic acid or LPA). The next three steps are localized to the endoplasmic reticulum membrane. The enzyme 1-acyl-sn-glycerol-3-phosphate acyltransferase converts LPA into phosphatidic acid (1,2-diacyl-sn-glycerol 3-phosphate) by esterifying an acyl-group to the sn-2 position of the glycerol backbone. Next, magnesium-dependent phosphatidate phosphatase catalyzes the conversion of phosphatidic acid into diacylglycerol. Last, the enzyme diacylglycerol O-acyltransferase synthesizes triacylglycerol from diacylglycerol and a fatty acyl-CoA.

Proteins:
Glycerol-3-phosphate dehydrogenase [NAD(+)], cytoplasmic (GPD1, Q5EA88)

Metabolites:
Anteisopentadecanoyl-CoA; Coenzyme A; DG(20:0/i-19:0/0:0); Dihydroxyacetone phosphate; Eicosanoyl-CoA; Glycerol 3-phosphate; Hydrogen Ion; Isononadecanoyl-CoA; LysoPA(20:0/0:0); NAD; NADH; PA(20:0/i-19:0); Phosphate; TG(20:0/i-19:0/a-15:0); Water

Reactions among these elements:
1. Dihydroxyacetone phosphate + NADH => Glycerol 3-phosphate + NAD; catalyst: Glycerol-3-phosphate dehydrogenase [NAD(+)], cytoplasmic (GPD1)
2. Eicosanoyl-CoA + Glycerol 3-phosphate => Coenzyme A + LysoPA(20:0/0:0); catalyst: Glycerol-3-phosphate acyltransferase (GNPAT)
3. LysoPA(20:0/0:0) + Isononadecanoyl-CoA => Coenzyme A + PA(20:0/i-19:0); catalyst: 1-Acyl-sn-glycerol-3-phosphate acyltransferase (AGPAT1)
4. PA(20:0/i-19:0) + Water => DG(20:0/i-19:0/0:0) + Phosphate; catalyst: Phosphatidate phosphatase
5. DG(20:0/i-19:0/0:0) + Anteisopentadecanoyl-CoA => TG(20:0/i-19:0/a-15:0) + Coenzyme A; catalyst: Diacylglycerol O-acyltransferase

References:
PMID 16305752, PMID 16276094, PMID 11860120, PMID 19393038, PMID 11827942, PMID 12077321